Path2Models BMID000000140361: Ethylbenzene degradation
Organism: Leptospira interrogans serogroup Icterohaemorrhagiae serovar copenhageni (strain Fiocruz L1-130)
2 reactions and 4 genes.
The model assigns no subsystems; reactions are grouped by the KEGG pathway of their KEGG reaction, so a group may be only a fragment of its pathway. Arrows are two-way because the pipeline did not curate directions.

1. R05506, EC 2.3.1.-, 2.3.1.16
   CoA + 3-oxo-3-phenylpropionyl-CoA <-> acetyl-CoA(4-) + benzoyl-CoA  (intracellular)
   Genes: LIC_RS06745 [LIC11311] or LIC_RS16875 [LIC13279] or LIC_RS02815 [LIC10541]
   KEGG R05506

2. R05440, EC 1.14.12.-
   H(+) + NADH(2-) + ethylbenzene + dioxygen <-> cis-1,2-dihydro-3-ethylcatechol + NAD(+)  (intracellular)
   Genes: LIC_RS03270 [LIC10633]
   KEGG R05440